Path2Models BMID000000141191: Pantothenate and CoA biosynthesis
Organism: Acidaminococcus fermentans (strain ATCC 25085 / DSM 20731 / VR4)
19 reactions and 25 genes.
The model assigns no subsystems; reactions are grouped by the KEGG pathway of their KEGG reaction, so a group may be only a fragment of its pathway. Arrows are two-way because the pipeline did not curate directions.

reaction | equation | compartment | EC | gene rule | PMID
pyruvate:pyruvate acetaldehydetransferase (decarboxylating) | H(+) + 2 pyruvate ⇌ CO(2) + 2-acetyllactate | intracellular | 2.2.1.6, 4.1.3.18 | ilvN [Acfer_0156] or ilvB [Acfer_0157] or ilvB [Acfer_0161] or ilvN [Acfer_0162] or MetaCyc_GHUL_164_MONOMER or MetaCyc_GHUL_165_MONOMER or MetaCyc_GHUL_169_MONOMER or MetaCyc_GHUL_170_MONOMER | -
2,3-Dihydroxy-3-methylbutanoate:NADP+ oxidoreductase (isomerizing) | H(+) + 2-acetyllactate + NADPH ⇌ NADP(+) + 2,3-dihydroxy-3-methylbutanoate | intracellular | 1.1.1.86 | ilvC [Acfer_0158] or MetaCyc_GHUL_166_MONOMER | -
2,3-Dihydroxy-3-methylbutanoate hydro-lyase | 2,3-dihydroxy-3-methylbutanoate ⇌ H2O + 3-methyl-2-oxobutanoate | intracellular | 4.2.1.9 | ilvD [Acfer_1425] or MetaCyc_GHUL_85_MONOMER or MetaCyc_GHUL_1482_MONOMER | -
L-Valine:2-oxoglutarate aminotransferase | 3-methyl-2-oxobutanoate + L-glutamate ⇌ L-valine zwitterion + 2-oxoglutarate | intracellular | 2.6.1.42, 2.6.1.6 | ACFER_RS07045 [Acfer_1385] or MetaCyc_GHUL_1440_MONOMER | -
5,10-Methylenetetrahydrofolate:3-methyl-2-oxobutanoate hydroxymethyltransferase | (6R)-5,10-methylenetetrahydrofolate + H2O + 3-methyl-2-oxobutanoate ⇌ (6S)-5,6,7,8-tetrahydrofolate + 2-dehydropantoate | intracellular | 2.1.2.11 | - | -
(R)-Pantoate:NADP+ 2-oxidoreductase | H(+) + NADPH + 2-dehydropantoate ⇌ NADP(+) + (R)-pantoate | intracellular | 1.1.1.169 | - | -
(R)-Pantoate:beta-alanine ligase (AMP-forming) | H(+) + diphosphate(3-) + AMP + (R)-pantothenate ⇌ beta-alanine zwitterion + ATP + (R)-pantoate | intracellular | 6.3.2.1 | panC [Acfer_0776] or MetaCyc_GHUL_825_MONOMER | -
Pantothenate amidohydrolase | H2O + (R)-pantothenate ⇌ beta-alanine zwitterion + (R)-pantoate | intracellular | 3.5.1.22 | panC [Acfer_0776] | -
N-[(R)-4'-Phosphopantothenoyl]-L-cysteine carboxy-lyase | H(+) + N-[(R)-4-phosphonatopantothenoyl]-L-cysteinate ⇌ CO(2) + D-pantetheine 4'-phosphate | intracellular | 4.1.1.36 | coaBC [Acfer_1418] or MetaCyc_GHUL_1475_MONOMER | -
ATP:pantothenate 4'-phosphotransferase | H(+) + D-pantetheine 4'-phosphate + ADP ⇌ pantetheine + ATP | intracellular | 2.7.1.33, 2.7.1.34 | ACFER_RS08115 [Acfer_1593] | -
ATP:pantetheine-4'-phosphate adenylyltransferase | H(+) + ATP + D-pantetheine 4'-phosphate ⇌ diphosphate(3-) + 3'-dephospho-CoA(2-) | intracellular | 2.7.7.3 | coaD [Acfer_1403] or MetaCyc_GHUL_1458_MONOMER | -
ATP:dephospho-CoA 3'-phosphotransferase | H(+) + CoA + ADP ⇌ ATP + 3'-dephospho-CoA(2-) | intracellular | 2.7.1.24 | coaE [Acfer_0445] or MetaCyc_GHUL_469_MONOMER | -
Dephospho-CoA nucleotidohydrolase | H2O + 3'-dephospho-CoA(2-) ⇌ 2 H(+) + AMP + D-pantetheine 4'-phosphate | intracellular | 3.6.1.9 | coaD [Acfer_1403] | -
[Acyl-carrier-protein] 4'-pantetheine-phosphohydrolase | H2O + holo-[acyl-carrier protein] ⇌ apo-[acyl-carrier protein] + D-pantetheine 4'-phosphate | intracellular | 3.1.4.14 | - | -
CoA:apo-[acyl-carrier-protein] pantetheinephosphotransferase | CoA + apo-[acyl-carrier protein] ⇌ adenosine 3',5'-bisphosphate + holo-[acyl-carrier protein] | intracellular | 2.7.8.-, 2.7.8.7 | acpS [Acfer_1629] or MetaCyc_GHUL_1692_MONOMER | -
(R)-4'-Phosphopantothenate:L-cysteine ligase | H(+) + diphosphate(3-) + AMP + N-[(R)-4-phosphonatopantothenoyl]-L-cysteinate ⇌ ATP + (R)-4'-phosphopantothenate + L-cysteine zwitterion | intracellular | 6.3.2.5 | coaBC [Acfer_1418] | -
(R)-4'-Phosphopantothenate:L-cysteine ligase | (R)-4'-phosphopantothenate + L-cysteine zwitterion + CTP(3-) ⇌ H(+) + diphosphate(3-) + CMP + N-[(R)-4-phosphonatopantothenoyl]-L-cysteinate | intracellular | 6.3.2.5 | coaBC [Acfer_1418] or MetaCyc_GHUL_1475_MONOMER | -
ATP:pantothenate 4'-phosphotransferase | H(+) + N-[(R)-4-phosphonatopantothenoyl]-L-cysteinate + ADP ⇌ ATP + N-[(R)-pantothenoyl]-L-cysteinate | intracellular | 2.7.1.33 | ACFER_RS08115 [Acfer_1593] | -
ATP:pantothenate 4'-phosphotransferase | H(+) + (R)-4'-phosphopantothenate + ADP ⇌ ATP + (R)-pantothenate | intracellular | 2.7.1.33 | ACFER_RS08115 [Acfer_1593] or MetaCyc_GHUL_1656_MONOMER | -

Genes: ACFER_RS07045, MetaCyc_GHUL_1440_MONOMER, ilvD, MetaCyc_GHUL_85_MONOMER, MetaCyc_GHUL_1482_MONOMER, ilvN, ilvB, MetaCyc_GHUL_164_MONOMER, MetaCyc_GHUL_165_MONOMER, MetaCyc_GHUL_169_MONOMER, MetaCyc_GHUL_170_MONOMER, panC, MetaCyc_GHUL_825_MONOMER, coaE, MetaCyc_GHUL_469_MONOMER, acpS, MetaCyc_GHUL_1692_MONOMER, ACFER_RS08115, coaBC, MetaCyc_GHUL_1475_MONOMER, MetaCyc_GHUL_1656_MONOMER, ilvC, MetaCyc_GHUL_166_MONOMER, coaD, MetaCyc_GHUL_1458_MONOMER